AGORA2 Bacillus atrophaeus 1013 1: Phenylalanine metabolism
Organism: Bacillus atrophaeus 1013 1
14 reactions and 29 genes.

reaction | equation | compartment | EC | gene rule | PMID
3-deoxy-D-arabino-heptulosonate 7-phosphate synthetase | D-Erythrose 4-phosphate + H2O + Phosphoenolpyruvate → 2-Dehydro-3-deoxy-D-arabino-heptonate 7-phosphate + phosphate | cytosol | 4.1.2.15 | unknown gene and BATR131_RS01470 and unknown gene | -
3-dehydroquinate synthase | 2-Dehydro-3-deoxy-D-arabino-heptonate 7-phosphate → 3-Dehydroquinate + phosphate | cytosol | 4.2.3.4 | BATR131_RS10440 or WP_004429763.1 | -
3-dehydroquinate dehydratase, irreversible | 3-Dehydroquinate → 3-Dehydroshikimate + H2O | cytosol | 4.2.1.10 | (BATR131_RS10255 or BATR131_RS14955) or BATR131_RS09155 | -
shikimate dehydrogenase | 3-Dehydroshikimate + H+ + NADPH ⇌ NADP+ + Shikimate | cytosol | 1.1.1.25 | BATR131_RS08570 or BATR131_RS14950 or (WP_003328643.1 or WP_003325383.1) | -
shikimate kinase | ATP + Shikimate → ADP + H+ + Shikimate 5-phosphate | cytosol | 2.7.1.71 | 723888.3.395_1.peg | -
3-phosphoshikimate 1-carboxyvinyltransferase | Phosphoenolpyruvate + Shikimate 5-phosphate ⇌ 5-O-(1-Carboxyvinyl)-3-phosphoshikimate + phosphate | cytosol | 2.5.1.19 | 723888.3.2208_6.peg | -
chorismate synthase | 5-O-(1-Carboxyvinyl)-3-phosphoshikimate → chorismate + phosphate | cytosol | 4.2.3.5 | 723888.3.2197_9.peg | -
chorismate mutase | chorismate → Prephenate | cytosol | 5.4.99.5 | 723888.3.2199_11.peg or 723888.3.284_10.peg | -
L-arogenate:2-oxoglutarate aminotransferase | L-Arogenate + Oxaloacetate ⇌ L-aspartate + Prephenate | cytosol | 2.6.1.57 | 723888.3.2206_17_20.peg or 723888.3.2206_17_20.peg or 723888.3.2234_21.peg or 723888.3.2331_21.peg or 723888.3.2865_21.peg or 723888.3.3049_21.peg or 723888.3.3067_21.peg or 723888.3.529_21.peg or 723888.3.679_21.peg or 723888.3.680_21.peg | -
prephenate dehydratase | H+ + Prephenate → CO2 + H2O + keto-phenylpyruvate | cytosol | 4.2.1.51 | 723888.3.3107_13.peg | -
D-Phenylalanine:2-oxoglutarate aminotransferase | 2-Oxoglutarate + D-Phenylalanine ⇌ D-Glutamate + keto-phenylpyruvate | cytosol | - | WP_003327785.1 | -
Phenylalanine Transaminase | 2-Oxoglutarate + L-phenylalanine ⇌ L-glutamate + keto-phenylpyruvate | cytosol | 2.6.1.1, 2.6.1.42, 2.6.1.5, 2.6.1.57, 2.6.1.58, 2.6.1.9 | 723888.3.2206_17_20.peg or 723888.3.2206_17_20.peg or 723888.3.2234_21.peg or 723888.3.2331_21.peg or 723888.3.2865_21.peg or 723888.3.3049_21.peg or 723888.3.3067_21.peg or 723888.3.529_21.peg or 723888.3.679_21.peg or 723888.3.680_21.peg | -
3,4-dihydroxy-L-phenylalanine:oxygen oxidoreductase (deaminating) | 2 L-dopa ⇌ 2 3-(4-hydroxyphenyl)pyruvate + 2 Ammonium | cytosol | - | WP_003327203.1 | -
L-Phenylalanine ammonia-lyase | L-phenylalanine ⇌ trans-Cinnamate + Ammonium | cytosol | - | BATR131_RS11805 or WP_003326245.1 | -